Atrazine degradation in Sphaerochaeta globosa (strain ATCC BAA-1886 / DSM 22777 / Buddy)
Subsystem of Path2Models BMID000000141639, a genome-scale metabolic model of Sphaerochaeta globosa (strain ATCC BAA-1886 / DSM 22777 / Buddy). It holds 2 reactions and 2 genes.
The model assigns no subsystems; reactions are grouped by the KEGG pathway of their KEGG reaction, so a group may be only a fragment of its pathway. Arrows are two-way because the pipeline did not curate directions.

1. 4-(ethylamino)-2-hydroxy-6-(isopropylamino)-1,3,5-triazine ethylaminohydrolase (MNXR60338_i), EC 3.5.99.3
   H2O + 4-amino-6-chloro-1,3,5-triazin-2-ol ⇌ 2 H(+) + ammelide + Cl(-)  (intracellular)
   Genes: SpiBuddy_0452 or SpiBuddy_1815

2. 4-(Ethylamino)-2-hydroxy-6-(isopropylamino)-1,3,5-triazine ethylaminohydrolase (MNXR6544_i), EC 3.5.99.3
   H(+) + 4-ethylamino-6-isopropylamino-1,3,5-triazin-2-ol + H2O ⇌ N-isopropylammelide + ethylamine  (intracellular)
   Genes: SpiBuddy_0452 or SpiBuddy_1815